AGORA2 Escherichia coli 2846750: Pyruvate metabolism
Organism: Escherichia coli 2846750
34 reactions and 64 genes.

- (3S)-citramalyl-CoA(5-) <-> Water + itaconyl-CoA(5-) in the cytosol. L-Citramalyl-CoA hydro-lyase, encoded by EC2846750_RS20260.
- Aminoacetaldehyde + Water + Nicotinamide adenine dinucleotide <-> Glycine + 2 proton + Nicotinamide adenine dinucleotide - reduced in the cytosol. aldehyde dehydrogenase (aminoacetaldehyde, nad[c]) (EC 1.2.1.3), encoded by WP_000153502.1 or WP_000183980.1. MetaNetX MNXR27865.
- (R)-Acetoin <-> (S)-Acetoin in the cytosol. (R)-Acetoin racemase, encoded by WP_000816280.1 or EC2846750_RS18375.
- Carbon dioxide + Nicotinamide adenine dinucleotide - reduced + Succinyl-CoA -> 2-Oxoglutarate + Coenzyme A + Nicotinamide adenine dinucleotide in the cytosol. 2-Oxogluterate synthase (EC 1.2.4.2, 1.8.1.4, 2.3.1.61), encoded by EC2846750_RS03515 or EC2846750_RS03520. MetaNetX MNXR595.
- D-Glyceraldehyde + proton + Nicotinamide adenine dinucleotide - reduced <-> Glycerol + Nicotinamide adenine dinucleotide in the cytosol. alcohol dehydrogenase (glycerol) (EC 1.1.1.1), encoded by WP_032268006.1 or EC2846750_RS07120 or EC2846750_RS19455 or EC2846750_RS06100 or EC2846750_RS23625 or WP_000737356.1. MetaNetX MNXR68334.
- Water + (S)-lactaldehyde + Nicotinamide adenine dinucleotide -> 2 proton + L-lactate + Nicotinamide adenine dinucleotide - reduced in the cytosol. Lactaldehyde Dehydrogenase (EC 1.2.1.22), encoded by EC2846750_RS19450. Rhea 14280; KEGG R01446; MetaNetX MNXR101018.
- L-lactate -> Acetaldehyde + Formate in the cytosol. S lactate acetaldehyde lyase formate forming, encoded by EC2846750_RS24625.
- Acetaldehyde + Coenzyme A + Nicotinamide adenine dinucleotide <-> Acetyl-CoA + proton + Nicotinamide adenine dinucleotide - reduced in the cytosol. acetaldehyde dehydrogenase (acetylating) (EC 1.2.1.10), encoded by EC2846750_RS06100 or EC2846750_RS13160 or WP_001704831.1. MetaNetX MNXR353.
- Acetyl-CoA + Carboxybiotin-carboxyl-carrier protein -> Holocarboxylase (biotin covalent bound to Lys residue of apoC) + Malonyl-CoA in the cytosol. Acetyl-CoA:carbon-dioxide ligase (ADP-forming) (EC 6.4.1.2), encoded by EC2846750_RS12285 and EC2846750_RS00880. MetaNetX MNXR48676.
- Acetyl-CoA + Carbon dioxide + Reduced ferredoxin <-> Coenzyme A + Oxidized ferredoxin + proton + Pyruvate in the cytosol. Pyruvate-flavodoxin oxidoreductase (EC 1.2.7.-) (EC 1.2.7.1), encoded by EC2846750_RS06720. MetaNetX MNXR84837.
- 2-Oxobutanoate + proton + Pyruvate -> (S)-2-Aceto-2-hydroxybutanoate + Carbon dioxide in the cytosol. 2-aceto-2-hydroxybutanoate synthase (EC 2.2.1.6), encoded by WP_001315617.1. MetaNetX MNXR76182.
- Propanal + Pyruvate <-> 4-Hydroxy-2-oxohexanoate in the cytosol. 4-hydroxy-2-oxohexanoate pyruvate-lyase (propanal-forming), encoded by WP_024171753.1 or EC2846750_RS01825 or WP_001430006.1 or EC2846750_RS26230.
- D-lactate + Nicotinamide adenine dinucleotide <-> proton + Nicotinamide adenine dinucleotide - reduced + Pyruvate in the cytosol. D-Lactate Dehydrogenase (EC 1.1.1.28), encoded by (EC2846750_RS11280 or EC2846750_RS06735) or (EC2846750_RS11280 or EC2846750_RS06735). Rhea 16372; KEGG R00704; MetaNetX MNXR101037.
- Coenzyme A + Pyruvate -> Acetyl-CoA + Formate in the cytosol. pyruvate formate lyase (EC 2.3.1.54), encoded by (EC2846750_RS04025 or EC2846750_RS27130 or EC2846750_RS21920) or (EC2846750_RS04030 or EC2846750_RS04510 or EC2846750_RS21925). MetaNetX MNXR4175.
- Acetyl-CoA + hydrogenphosphate <-> Acetyl phosphate + Coenzyme A in the cytosol. phosphotransacetylase (EC 2.3.1.8), encoded by WP_001526089.1 or EC2846750_RS12190 or WP_000582970.1. MetaNetX MNXR4502.
- Acetate + ATP <-> Acetyl phosphate + ADP in the cytosol. acetate kinase (EC 2.7.2.1), encoded by (EC2846750_RS12185 or EC2846750_RS17040 or WP_004095511.1) or (EC2846750_RS17040 or WP_001295545.1). MetaNetX MNXR390.
- Acetyl phosphate + Water -> Acetate + proton + hydrogenphosphate in the cytosol. acylphosphatase (2) (EC 3.6.1.7), encoded by EC2846750_RS04860. MetaNetX MNXR461.
- Acetate + Diphosphate -> Acetyl phosphate + hydrogenphosphate in the cytosol. Pyrophosphate:acetate phosphotransferase, encoded by WP_001706519.1 or WP_000855376.1 or EC2846750_RS02615. MetaNetX MNXR8294.
- Formate + proton -> Carbon dioxide + Hydrogen in the cytosol. Formate-hydrogen lyase (EC 1.2.1.2, 1.12.1.2), no gene assigned. MetaNetX MNXR68996.
- Water + Pyruvate + Ubiquinone-8 -> Acetate + Carbon dioxide + Ubiquinol-8 in the cytosol. pyruvate oxidase (EC 1.2.2.2), encoded by EC2846750_RS04270. MetaNetX MNXR55841.
- proton + O2 + hydrogenphosphate + Pyruvate -> Acetyl phosphate + Carbon dioxide + Hydrogen peroxide in the cytosol. pyruvate oxidase (EC 1.2.3.3), encoded by WP_000815362.1. MetaNetX MNXR4372.
- 2 Ferricytochrome c + L-lactate -> 2 Ferrocytochrome C + 2 proton + Pyruvate in the cytosol. L-Lactate dehydrogenase, irreversible, encoded by EC2846750_RS19565.
- L-lactate + Ubiquinone-8 -> Pyruvate + Ubiquinol-8 in the cytosol. L-Lactate dehydrogenase (ubiquinone) (EC 1.1.2.3), encoded by EC2846750_RS19565. MetaNetX MNXR55668.
- L-lactate + Menaquinone 8 -> Menaquinol 8 + Pyruvate in the cytosol. L-Lactate dehydrogenase (menaquinone) (EC 1.1.2.3), encoded by EC2846750_RS19565. MetaNetX MNXR69304.
- glycolaldehyde + proton + Nicotinamide adenine dinucleotide - reduced <-> 1,2-Ethanediol + Nicotinamide adenine dinucleotide in the cytosol. Lactaldehyde reductase (glycolaldehyde), encoded by EC2846750_RS14870 or WP_000013588.1. MetaNetX MNXR14888.
- L-malate + Nicotinamide adenine dinucleotide phosphate -> Carbon dioxide + Nicotinamide adenine dinucleotide phosphate - reduced + Pyruvate in the cytosol. Malic Enzyme (NADP) (EC 1.1.1.40), encoded by WP_004095757.1 or EC2846750_RS13200. Rhea 18256; KEGG R00216; MetaNetX MNXR101443.
- glycerone + Phosphoenolpyruvate -> Dihydroxyacetone phosphate + Pyruvate in the cytosol. Dihydroxyacetone phosphotransferase (EC 2.7.1.121), encoded by EC2846750_RS05880 or EC2846750_RS05880 or EC2846750_RS05880 or EC2846750_RS05885 or EC2846750_RS05880 or EC2846750_RS05890. MetaNetX MNXR1539.
- Dihydroxyacetone phosphate -> methylglyoxal + hydrogenphosphate in the cytosol. Methylglyoxal Synthase (EC 4.2.3.3), encoded by EC2846750_RS04830 or WP_000424181.1. Rhea 17940; KEGG R01016; MetaNetX MNXR101551.
- Reduced glutathione + methylglyoxal -> (R)-S-lactoylglutathionate(1-) in the cytosol. Lactoylglutathione Lyase (EC 4.4.1.5), encoded by WP_001237796.1 or EC2846750_RS08510. Rhea 19072; KEGG R02530; MetaNetX MNXR100355.
- Water + (R)-S-lactoylglutathionate(1-) -> Reduced glutathione + proton + D-lactate in the cytosol. Hydroxyacylglutathione Hydrolase (EC 3.1.2.6), encoded by EC2846750_RS01025 or WP_001052709.1. Rhea 25248; KEGG R01736; MetaNetX MNXR100353.
- 2 Ferricytochrome c + D-lactate -> 2 Ferrocytochrome C + 2 proton + Pyruvate in the cytosol. D-Lactate dehydrogenase irreversible (EC 1.1.2.4, 1.1.2.5), encoded by EC2846750_RS11280 or EC2846750_RS06735. MetaNetX MNXR68632.
- D-lactate + Ubiquinone-8 -> Pyruvate + Ubiquinol-8 in the cytosol. D-lactate dehydrogenase (EC 1.1.2.4), encoded by EC2846750_RS06735 or EC2846750_RS11280. MetaNetX MNXR69308.
- Carbon dioxide + Water + Phosphoenolpyruvate -> proton + Oxaloacetate + hydrogenphosphate in the cytosol. phosphoenolpyruvate carboxylase (EC 4.1.1.31), encoded by WP_001005586.1 or EC2846750_RS21945.
- Oxaloacetate + Diphosphate -> Carbon dioxide + Phosphoenolpyruvate + hydrogenphosphate in the cytosol. Pyrophosphate:oxaloacetate carboxy-lyase (transphosphorylating), encoded by WP_000122080.1 or EC2846750_RS15495. MetaNetX MNXR6073.